Porphyrin and chlorophyll metabolism in Clostridium sp. SS2/1
Subsystem of 411484.0 (lanl/friendlyNets), a genome-scale metabolic model of Clostridium sp. SS2/1. It holds 15 reactions and 2 genes.
The model file names no subsystems; reactions are grouped by the subsystem or pathway that their identifiers have in BiGG, VMH, KEGG or MetaCyc, so a group may be only a fragment of its pathway.

1. ATP:cob(I)yrinic acid-a,c-diamide Cobeta-adenosyltransferase (rxn03535_c0), EC 2.5.1.17
   Cob(I)yrinate diamide + ATP + H+ → Triphosphate + Adenosyl cobyrinate diamide  (cytosol)
   Genes: WP_268060204.1

2. L-Glutamate:tRNA(Glu) ligase (AMP-forming) (rxn06937_c0), EC 6.1.1.17, 6.1.1.24
   tRNA-Glu + ATP + L-Glutamate → L-Glutamyl-tRNA-Glu + PPi + AMP + H+  (cytosol)
   Genes: WP_268062793.1 or WP_268062793.1

3. ATP:cobinamide Cobeta-adenosyltransferase (rxn05029_c0), EC 2.5.1.17
   Cobinamide + ATP + H+ → Adenosyl cobinamide + Triphosphate  (cytosol)
   Genes: WP_268060204.1

4. Adenosyl cobinamide kinase (rxn03536_c0), EC 2.7.1.156
   ATP + Adenosyl cobinamide → Adenosyl cobinamide phosphate + ADP + H+  (cytosol)

5. Adenosyl cobinamide phosphate guanyltransferase (rxn03537_c0), EC 2.7.7.62
   GTP + Adenosyl cobinamide phosphate → Adenosylcobinamide-GDP + PPi + H+  (cytosol)

6. Adenosylcobalamin 5'-phosphate synthase (rxn03538_c0), EC 2.7.8.26
   alpha-Ribazole + Adenosylcobinamide-GDP → H+ + GMP + Calomide  (cytosol)

7. ATP:cob(I)alamin Co-beta-adenosyltransferase (rxn01084_c0), EC 2.5.1.17
   ATP + Cbl → Calomide + Triphosphate  (cytosol)
   Genes: WP_268060204.1

8. 5-aminolevulinate hydro-lyase (adding 5-aminolevulinate and cyclizing; porphobilinogen-forming) (rxn00029_c0), EC 4.2.1.24
   2 5-Aminolevulinate → 2 H2O + H+ + Porphobilinogen  (cytosol)

9. porphobilinogen:(4-[2-carboxyethyl]-3-[carboxymethyl]pyrrol-2-yl)methyltransferase (hydrolysing) (rxn00060_c0), EC 2.5.1.61, 4.3.1.8
   4 Porphobilinogen + H2O → Hydroxymethylbilane + 4 NH3  (cytosol)

10. Hydroxymethylbilane hydro-lyase(cyclizing) (rxn02264_c0), EC 4.2.1.75
   Hydroxymethylbilane → UroporphyrinogenIII + H2O  (cytosol)

11. S-Adenosyl-L-methionine:uroporphyrin-III C-methyltransferase (rxn02287_c0), EC 2.1.1.107
   2 S-Adenosyl-L-methionine + UroporphyrinogenIII → 2 S-Adenosyl-homocysteine + H+ + Precorrin 2  (cytosol)

12. S-Adenosyl-L-methionine:uroporphyrin-III C-methyltransferase (rxn02774_c0), EC 1.3.1.76
   Precorrin 2 + NAD → Sirohydrochlorin + NADH + 2 H+  (cytosol)

13. S-Adenosyl-L-methionine:uroporphyrin-III C-methyltransferase (rxn02056_c0), EC 4.99.1.4
   Sirohydrochlorin + Fe2+ → 2 H+ + Siroheme  (cytosol)

14. Nicotinate-nucleotide:dimethylbenzimidazole phospho-D-ribosyltransferase (rxn02897_c0), EC 2.4.2.21
   Nicotinate ribonucleotide + Dimethylbenzimidazole → H+ + Niacin + alpha-Ribazole 5'-phosphate  (cytosol)

15. alpha-ribazole 5-phosphate phosphatase (rxn03150_c0), EC 3.1.3.73
   alpha-Ribazole 5'-phosphate + H2O → alpha-Ribazole + Phosphate  (cytosol)